EMBL GEMs Bifidobacterium gallinarum LMG 11586: Pyruvate metabolism
Organism: Bifidobacterium gallinarum LMG 11586
7 reactions and 7 genes.
The model file names no subsystems; reactions are grouped by the subsystem or pathway that their identifiers have in BiGG, VMH, KEGG or MetaCyc, so a group may be only a fragment of its pathway.

1. Acetaldehyde dehydrogenase (acetylating), EC 1.2.1.10
   Acetaldehyde + Coenzyme A + Nicotinamide adenine dinucleotide <-> Acetyl-CoA + H+ + Nicotinamide adenine dinucleotide - reduced  (cytosol)
   Genes: WP_033505265.1

2. Phosphotransacetylase, EC 2.3.1.8
   Acetyl-CoA + Phosphate <-> Acetyl phosphate + Coenzyme A  (cytosol)
   Genes: WP_033506216.1

3. Acetate kinase, EC 2.7.2.15
   Acetate + ATP <-> Acetyl phosphate + ADP  (cytosol)
   Genes: WP_033506215.1 or WP_033506444.1

4. Lactate racemase, EC 5.1.2.1
   L-Lactate <-> D-Lactate  (cytosol)

5. D-lactate dehydrogenase, EC 1.1.1.28
   D-Lactate + Nicotinamide adenine dinucleotide <-> H+ + Nicotinamide adenine dinucleotide - reduced + Pyruvate  (cytosol)
   Genes: WP_051917138.1

6. Pyruvate formate lyase, EC 2.3.1.54
   Coenzyme A + Pyruvate -> Acetyl-CoA + Formate  (cytosol)
   Genes: WP_033506073.1 or (WP_033506073.1 and WP_033506074.1)

7. D-Lactaldehyde NAD+ oxidoreductase (glutathione-formylating)
   Reduced glutathione + D-Lactaldehyde + Nicotinamide adenine dinucleotide <-> H+ + (R)-S-Lactoylglutathione + Nicotinamide adenine dinucleotide - reduced  (cytosol)

Genes: WP_033505265.1, WP_033506215.1, WP_033506444.1, WP_051917138.1, WP_033506073.1, WP_033506074.1, WP_033506216.1